One subsystem of Path2Models BMID000000141096, a genome-scale metabolic model of Acinetobacter baumannii (strain AB0057): 17 reactions and 33 genes.
The model assigns no subsystems; reactions are grouped by the KEGG pathway of their KEGG reaction, so a group may be only a fragment of its pathway. Arrows are two-way because the pipeline did not curate directions.

1. ATP:L-aspartate 4-phosphotransferase, EC 2.7.2.4
   ATP + L-aspartate(1-) <-> 4-phosphonato-L-aspartic acid(2-) + ADP  (intracellular)
   Genes: AB57_1224 or MetaCyc_GHQY_1235_MONOMER

2. L-Aspartate-4-semialdehyde:NADP+ oxidoreductase (phosphorylating), EC 1.2.1.11
   H(+) + 4-phosphonato-L-aspartic acid(2-) + NADPH <-> L-aspartate 4-semialdehyde + NADP(+) + phosphate  (intracellular)
   Genes: AB57_0507 or MetaCyc_GHQY_519_MONOMER

3. L-Homoserine:NAD+ oxidoreductase, EC 1.1.1.3
   H(+) + NADH(2-) + L-aspartate 4-semialdehyde <-> L-homoserine zwitterion + NAD(+)  (intracellular)
   Genes: AB57_0328 or AB57_1939

4. L-homoserine:NADP+ oxidoreductase, EC 1.1.1.3
   H(+) + L-aspartate 4-semialdehyde + NADPH <-> L-homoserine zwitterion + NADP(+)  (intracellular)
   Genes: AB57_0328 or AB57_1939 or MetaCyc_GHQY_1938_MONOMER or MetaCyc_GHQY_335_MONOMER

5. 2,3,4,5-Tetrahydrodipicolinate:NADP+ oxidoreductase, EC 1.3.1.26
   H(+) + NADPH + (S)-2,3-dihydrodipicolinate <-> (S)-2,3,4,5-tetrahydrodipicolinate(2-) + NADP(+)  (intracellular)
   Genes: AB57_3899

6. 2,3,4,5-Tetrahydrodipicolinate:NAD+ oxidoreductase, EC 1.3.1.26
   H(+) + NADH(2-) + (S)-2,3-dihydrodipicolinate <-> (S)-2,3,4,5-tetrahydrodipicolinate(2-) + NAD(+)  (intracellular)
   Genes: AB57_3899

7. N6-(L-1,3-Dicarboxypropyl)-L-lysine:NAD+ oxidoreductase (L-lysine-forming), EC 1.5.1.7
   H2O + L-saccharopine + NAD(+) <-> H(+) + NADH(2-) + 2-oxoglutarate + L-lysinium(1+)  (intracellular)
   Genes: MetaCyc_GHQY_2165_MONOMER

8. N-Succinyl-L-2,6-diaminoheptanedioate:2-oxoglutarate amino-transferase, EC 2.6.1.17
   L-2-succinylamino-6-oxoheptanedioate(3-) + L-glutamate <-> N-(3-carboxylatopropionyl)-LL-2,6-diaminopimelate(2-) + 2-oxoglutarate  (intracellular)
   Genes: AB57_1704 or MetaCyc_GHQY_1708_MONOMER

9. N-Succinyl-LL-2,6-diaminoheptanedioate amidohydrolase, EC 3.5.1.18
   succinate(2-) + (2S,6S)-2,6-diaminopimelic acid dizwitterion <-> N-(3-carboxylatopropionyl)-LL-2,6-diaminopimelate(2-) + H2O  (intracellular)
   Genes: AB57_3307 or MetaCyc_GHQY_3294_MONOMER

10. meso-2,6-diaminoheptanedioate carboxy-lyase (L-lysine-forming), EC 4.1.1.20
   H(+) + meso-2,6-diaminopimelic acid dizwitterion <-> CO(2) + L-lysinium(1+)  (intracellular)
   Genes: AB57_3044 or MetaCyc_GHQY_3026_MONOMER

11. Succinyl-CoA:2,3,4,5-tetrahydropyridine-2,6-dicarboxylate N-succinyltransferase, EC 2.3.1.117
   H2O + (S)-2,3,4,5-tetrahydrodipicolinate(2-) + succinyl-CoA(5-) <-> CoA + L-2-succinylamino-6-oxoheptanedioate(3-)  (intracellular)
   Genes: AB57_2980

12. R04336, EC 3.5.99.-
   H(+) + H2O + (S)-2,3,4,5-tetrahydrodipicolinate(2-) <-> (S)-2-amino-6-oxopimelate  (intracellular)

13. L-aspartate-4-semialdehyde hydro-lyase [adding pyruvate and cyclizing; (2S,4S)-4-hydroxy-2,3,4,5-tetrahydrodipicolinate-forming], EC 4.3.3.-, 4.3.3.7
   pyruvate + L-aspartate 4-semialdehyde <-> H(+) + H2O + (4S)-4-hydroxy-2,3,4,5-tetrahydro-(2S)-dipicolinate  (intracellular)
   Genes: AB57_0240 or AB57_0983 or AB57_1505 or AB57_3876 or MetaCyc_GHQY_247_MONOMER or MetaCyc_GHQY_1001_MONOMER or MetaCyc_GHQY_1515_MONOMER or MetaCyc_GHQY_3865_MONOMER

14. UDP-N-acetylmuramoyl-L-alanyl-D-glutamyl-meso-2,6-diaminoheptanedioate:D-alanyl-D-alanine ligase(ADP-forming), EC 6.3.2.10, 6.3.2.15
   H(+) + UDP-N-acetylmuramoyl-L-alanyl-D-glutamyl-6-carboxy-L-lysyl-D-alanyl-D-alanine + ADP + phosphate <-> UDP-N-acetylmuramoyl-L-alanyl-D-gamma-glutamyl-meso-2,6-diaminoheptanedioate(4-) + ATP + D-alanyl-D-alanine  (intracellular)
   Genes: AB57_3653 or MetaCyc_GHQY_3642_MONOMER

15. UDP-N-acetylmuramoyl-L-alanyl-D-glutamate:(L)-meso-2,6-diaminoheptanedioate gamma-ligase (ADP-forming), EC 6.3.2.13
   H(+) + UDP-N-acetylmuramoyl-L-alanyl-D-gamma-glutamyl-meso-2,6-diaminoheptanedioate(4-) + ADP + phosphate <-> ATP + meso-2,6-diaminopimelic acid dizwitterion + UDP-N-acetylmuramoyl-L-alanyl-D-glutamate(4-)  (intracellular)
   Genes: AB57_3654 or MetaCyc_GHQY_3643_MONOMER

16. LL-2,6-Diaminoheptanedioate 2-epimerase, EC 5.1.1.7
   (2S,6S)-2,6-diaminopimelic acid dizwitterion <-> meso-2,6-diaminopimelic acid dizwitterion  (intracellular)
   Genes: AB57_3043 or MetaCyc_GHQY_3025_MONOMER

17. 2-Hydroxybutane-1,2,4-tricarboxylate hydro-lyase, EC 4.2.1.114, 4.2.1.36, 4.2.1.79
   H2O + but-1-ene-1,2,4-tricarboxylate <-> (2R)-homocitrate  (intracellular)
   Genes: AB57_0124 or AB57_0636

Subsystem: Lysine biosynthesis